pentose phosphate pathway in Arabidopsis thaliana
Subsystem of Arnold2014_fum2_Cntl_Loopless_100220 (HAHerrmann/FluxSamplingCol0Fum2), a genome-scale metabolic model of Arabidopsis thaliana. It holds 5 reactions and 15 genes.

1. G6P dehydrogenase (G6PDH_h), EC 1.1.1.49
   NADP+ + Glucose 6-phosphate → H+, proton + Glucono-delta-lactone-6-phosphate + NADPH  (chloroplast)
   Genes: G6PD2 or G6PD3 or G6PD5 or G6PD1 or G6PD4 Closed in the default model.

2. 6-Phosphogluconolactonase (6PGL_h), EC 3.1.1.31
   Glucono-delta-lactone-6-phosphate + H2O, water → 6-Phospho-D-gluconate + H+, proton  (chloroplast)
   Genes: PGL1 or PGL2 or PGL5 or PGL4 or EMB2024 Closed in the default model.

3. 6PG dehydrogenase (6PGDHNAD_h), EC 1.1.1.44
   6-Phospho-D-gluconate + NAD+ → Ribulose 5-phosphate + NADH + CO2, carbon dioxide  (chloroplast)
   Genes: AT3G02360 or AT1G64190 or AT5G41670 Closed in the default model.

4. 6PG dehydrogenase (6PGDHNADP_h), EC 1.1.1.44
   6-Phospho-D-gluconate + NADP+ → NADPH + Ribulose 5-phosphate + CO2, carbon dioxide  (chloroplast)
   Genes: AT3G02360 or AT1G64190 or AT5G41670 Closed in the default model.

5. Transaldolase (TA_h), EC 2.2.1.2
   Glyceraldehyde 3-phosphate + Sedoheptulose 7-phosphate → Erythrose 4-phosphate + Fructose 6-phosphate  (chloroplast)
   Genes: TRA2 or AT1G12230 Closed in the default model.

Genes: G6PD2, G6PD3, G6PD5, G6PD1, G6PD4, PGL1, PGL2, PGL5, PGL4, EMB2024, AT3G02360, AT1G64190, AT5G41670, TRA2, AT1G12230